Nucleotides and nucleic acids in Lactiplantibacillus plantarum WCFS1
Subsystem of (lab-lpl)-(iLPL728).seqplus (pg42876/Project_DraftModels), a genome-scale metabolic model of Lactiplantibacillus plantarum WCFS1. It holds 3 reactions and 6 genes.
The model file names no subsystems; reactions are grouped by the subsystem or pathway that their identifiers have in BiGG, VMH, KEGG or MetaCyc, so a group may be only a fragment of its pathway.

reaction | equation | compartment | EC | gene rule | PMID
deoxyinosine kinase | ATP + Deoxyinosine -> ADP + dIMP | cytosol | - | COBRAProtein254 or COBRAProtein253 | -
phosphoribosylformylglycinamidine synthase | H2O + N2 Formyl N1 5 phospho D ribosyl glycinamide + ATP + L Glutamine -> Phosphate + ADP + 2 Formamido N1 5 phospho D ribosyl acetamidine + L Glutamate + 2 H | cytosol | 6.3.5.3 | COBRAProtein446 and COBRAProtein445 and COBRAProtein444 | -
phosphoribosylaminoimidazole synthetase | 2 Formamido N1 5 phospho D ribosyl acetamidine + ATP -> Phosphate + ADP + 5 amino 1 5 phospho D ribosyl imidazole + H | cytosol | 6.3.3.1 | COBRAProtein722 | -

Genes: COBRAProtein254, COBRAProtein253, COBRAProtein722, COBRAProtein446, COBRAProtein445, COBRAProtein444